Isolated in Homo sapiens
Subsystem of blankName (saracardoso/Metabolic_Models), a genome-scale metabolic model of Homo sapiens. It holds 21 reactions and 474 genes.

1. MAR08643, EC 3.1.1.1, 3.1.1.84, 3.1.1.56
   cocaine + H2O -> benzoate + ecgonine-methyl ester + H+  (cytosol)
   Genes: CES5A or CES3 or CES2 or CES1

2. MAR08645, EC 3.1.1.84
   cocaine + H2O -> benzoate + ecgonine-methyl ester + H+  (endoplasmic reticulum)
   Genes: CES2 Closed in the default model.

3. MAR09465, EC 3.2.1.10
   H2O + isomaltose -> 2 glucose  (extracellular)
   Genes: SI
   Evidence: PMID 17194452 Closed in the default model.

4. MAR09474, EC 2.1.1.6
   hippurate + SAM -> H+ + O-methylhippurate + SAH  (cytosol)
   Genes: COMT or LRRC51 or TOMT
   Evidence: PMID 4436409

5. MAR09483, EC 3.4.21.59
   2 H2O + kinetensin -> kinetensin 1-3 + kinetensin 4-8 + leucine  (extracellular)
   Genes: TPSD1 or TPSAB1 or TPSB2
   Evidence: PMID 1800960 Closed in the default model.

6. MAR09801, EC 2.7.1.81
   GTP + L-hydroxylysine <-> GDP + 5-Phosphonooxy-L-lysine  (cytosol)
   Genes: HYKK

7. MAR09807, EC 4.2.3.134
   H2O + 5-Phosphonooxy-L-lysine -> 2-aminoadipate 6-semialdehyde + H+ + NH3 + Pi  (cytosol)
   Genes: PHYKPL

8. MAR09556, EC 3.2.1.23
   H2O + lactose-6-phosphate -> lactose + Pi  (extracellular)
   Genes: LCT and GLB1L and GLB1 and TMPPE
   Evidence: PMID 3109378 Closed in the default model.

9. MAR09561
   H2O + retinyl palmitate -> H+ + palmitate + retinol  (extracellular)
   Genes: CLPS
   Evidence: PMID 10769148, 8017323

10. MAR09571, EC 2.3.2.2
   gamma-glutamyl-beta-cyanoalanine + H2O -> glutamate + H+ + L-3-cyanoalanine  (extracellular)
   Genes: GGT5 or GGT1 or GGTLC2 or GGT7 or GGT2P or GGT6 or GGTLC3
   Evidence: PMID 1968061 Closed in the default model.

11. MAR09572, EC 2.3.2.2
   glutamate + 2 H+ + L-3-cyanoalanine -> CO2 + gamma-glutamyl-3-aminopropiononitrile + H2O  (extracellular)
   Genes: GGT5 or GGT1 or GGTLC2 or GGT7 or GGT2P or GGT6 or GGTLC3
   Evidence: PMID 1968061 Closed in the default model.

12. Formation of Alanylalanine (MAR09798), EC 6.3.2.4
   ATP + 2 D-alanine -> ADP + H+ + Pi + D-alanyl-D-alanine  (cytosol) Closed in the default model.

13. Hydrolysis of Alanylalanine (MAR06861)
   H2O + D-alanyl-D-alanine -> 2 alanine  (cytosol)
   Genes: CNDP2 or CNDP1
   Evidence: PMID 6993048, 4652039, 4919261, 20178671, 12473676 Closed in the default model.

14. MAR09488, EC 2.7.11.19
   2 [phosphorylase B] + 4 ATP -> [phosphorylase A] + 4 ADP  (cytosol)
   Genes: (PHKA1 and PHKB and PHKG1) or PHKA2 or CALM2 or PHKG2 or CALM3 or CALM1

15. MAR09489, EC 3.1.3.17
   [phosphorylase A] + 4 H2O -> 2 [phosphorylase B] + 4 H+ + 4 Pi  (cytosol)

16. MAR09493, EC 2.7.11.18
   MAM00190c + ATP -> [myosin light chain]-phosphate + ADP  (cytosol)
   Genes: MYLK or MYLK2 or OBSL1 or MYLK3 or MYLK4 Closed in the default model.

17. MAR09494, EC 3.1.3.53
   [myosin light chain]-phosphate + H2O -> MAM00190c + H+ + Pi  (cytosol) Closed in the default model.

18. MAR09516, EC 3.1.3.43
   [pyruvate dehydrogenase (acetyl transferring)]-phosphate + H2O -> [pyruvate dehydrogenase (acetyl transferring)] + Pi  (cytosol)
   Genes: PDP1 or PDP2 Closed in the default model.

19. MAR09517, EC 2.7.11.2
   [pyruvate dehydrogenase (acetyl transferring)] + ATP -> [pyruvate dehydrogenase (acetyl transferring)]-phosphate + ADP + H+  (cytosol)
   Genes: PDK4 or PDK2 or PDK3 or PDK1 Closed in the default model.

20. MAR09577, EC 2.7.11.1, 2.7.11.8, 2.7.11.9, 2.7.11.10, 2.7.11.11, 2.7.11.12, 2.7.11.13, 2.7.11.17, 2.7.11.21, 2.7.11.22, 2.7.11.24, 2.7.11.25, 2.7.11.30, 2.7.12.1, 2.7.12.2
   [protein] + ATP -> ADP + phosphoprotein  (cytosol)
   Genes: (TGFBR1 and TGFBR2) or (IKBKB and CHUK) or (TRPM7 and TRPM6) or (CSNK2A2 and CSNK2A1) or (CDK8 and CDK19) or (RAF1 and BRAF) or CAMKK1 or PRKAR2B or MAP3K14 or MAP3K9 or CDKL3 or MARK4 or CDKL5 or CAMK1G or CDK11A or DYRK4 or MAP4K3 or MAP4K5 or CLK1 or PRKCH or VRK2 or MAP2K3 or DAPK2 or TRIO or MAPK9 or EIF2AK2 or CDK14 or CAMK2B or RIOK2 or CDK17 or WNK1 or HIPK2 or PKN2 or MAP2K4 or SLK or PRKCQ or CDK13 or PRKCZ or ROCK1 or MAST4 or MAPK6 or TESK2 or CSNK2A2 or CAMK2A or MAP4K4 or RPS6KA2 or MYO3B or PRKACA or RPS6KA6 or SPEG or MARK2 or STK10 or MAP3K13 or NUAK1 or MARK3 or MAP2K7 or PAK3 or ARAF or MKNK1 or MOK or STK17B or ULK2 or MAP3K4 or MAST2 or EIF2AK1 or NLK or AURKA or MAPKAPK5 or IRAK3 or MAP3K20 or MAP3K1 or MYO3A or SRPK1 or CDC7 or MAST3 or MKNK2 or MAPK1 or CDKL1 or VRK1 or RPS6KA5 or SGK2 or STK4 or CSNK2A1 or PAK5 or RIOK3 or PIM2 or CDK16 or STK24 or MAPK3 or SGK3 or RIPK2 or STK3 or MAP4K1 or DMPK or VRK3 or AURKC or DYRK1B or AKT2 or PRKD2 or MAST1 or CDK6 or PRKAG2 or LIMK1 or TESK1 or MAPK8 or BMPR1A or MAP3K8 or RPS6KB1 or PRKAR1A or MAP2K6 or MAPK10 or HIPK3 or CAMKK2 or MAK or MAPK14 or STK38 or CILK1 or PRP4K or TTK or CERT1 or CLK4 or CSNK1A1 or PRKAR2A or NEK11 or MAPKAPK3 or ACVR2B or NEK4 or ACVR1 or STK16 or PASK or STK25 or PRKD3 or AAK1 or MARK1 or AKT3 or CDK18 or NEK2 or RPS6KA1 or STK11 or SGK1 or NEK6 or NEK9 or MASTL or ACVR2A or CIT or PKN1 or CDK2 or ACVR1C or RIOK1 or GTF2F1 or STK35 or WNK4 or PRKCG or MAP2K2 or DYRK2 or PKMYT1 or EIF2AK4 or RIPK3 or PRKCSH or STK33 or PAK4 or MAP3K10 or PNCK or LATS1 or PRKAB2 or PRKAA1 or DSTYK or DCLK1 or CSNK1G2 or CDK7 or IRAK2 or CAMK1 or ROCK2 or ERN2 or STK26 or TAOK3 or SRPK2 or MAP3K7 or AMHR2 or CDK4 or ACVR1B or NEK3 or RPS6KC1 or CDK9 or PIM1 or RIPK1 or NEK1 or MAP2K5 or PAK6 or CDK15 or PRKG2 or BMPR1B or BMP2K or CDKL2 or ACVRL1 or MAP3K12 or TSSK4 or ULK3 or PDPK1 or MINK1 or CSNK1D or MAPK4 or HUNK or AKT1 or PLK4 or MAP3K6 or PRKACB or DYRK3 or MAP3K21 or CDC42BPA or CAMK2D or PLK2 or MYLK4 or TLK2 or CASK or TAF1 or PSKH2 or CAMK2G or PAK1 or ATM or CHEK1 or TAOK2 or LATS2 or CSNK1G3 or NEK7 or UHMK1 or CAMK4 or STK32B or PRKCA or LRRK1 or TNIK or TTN or CDK20 or MAPK13 or BUB1B or SMG1 or DYRK1A or PINK1 or PSKH1 or KALRN or PKN3 or BRSK1 or TAOK1 or SIK3 or NEK8 or RPS6KA4 or PRKAA2 or TSSK3 or MAPKAPK2 or HIPK1 or STK36 or NUAK2 or PRKCI or SNRK or PRKCD or STK17A or CDK5 or FASTK or PRKACG or WNK2 or MELK or STK32C or ILK or WEE1 or MAPK7 or PRKCB or PLK1 or CDK12 or DAPK3 or ULK4 or MAP4K2 or PBK or MLKL or MAP2K1 or CSNK1G1 or STK32A or BUB1 or MAP3K2 or SIK2 or CDK1 or DCLK2 or PRKCE or CDC42BPG or EIF2AK3 or TP53RK or MOS or OXSR1 or MAP3K11 or PLK3 or BRSK2 or ATR or RPS6KB2 or CLK2 or ULK1 or RPS6KA3 or TSSK6 or ERN1 or GAK or AURKB or CLK3 or CSNK1A1L or PAK2 or MAP3K15 or MAPK15 or LMTK1 or LIMK2 or CAMK1D or RIPK4 or TBK1 or CHEK2 or PRKX or IRAK1 or PRKD1 or SRPK3 or CDK10 or MAPK11 or PRKG1 or BCR or MAPK12 or PRKAR1B or SBK1 or LRRK2 or STK31 or PIK3R4 or WNK3 or DAPK1 or NEK5 or MAP3K5 or IRAK4 or PIM3 or TLK1 or STK39 or CDC42BPB or MAP3K3 or BMPR2 or WHR1 or CSNK2B or CDKL4 or TSSK2 or STK38L or TSSK1B or CSNK1E or WEE2 or CDK11B or CDK3 or PRKDC or IKBKE Closed in the default model.

21. MAR09578, EC 3.1.3.16
   H2O + phosphoprotein -> [protein] + H+ + Pi  (cytosol)
   Genes: (PPP3CA and PPP3R1) or (PPP2R1A and PPP2CA) or (PPP2CB and PPP2R1A and PPP2R2A) or PPP5C or PHLPP2 or CTDP1 or PPP2R3A or PPP2R2C or DUSP13B or DUSP12 or PHLPP1 or SSH1 or PPEF1 or PPM1F or CDKN3 or PPM1A or PPP3CB or DUSP3 or PTPMT1 or DUSP16 or EPM2A or DUSP22 or PPM1G or PPP6C or PPP1R3C or DUSP1 or DUSP4 or PPP3CC or RPAP2 or STYXL1 or DUSP9 or PPP1R1B or ILKAP or DUSP26 or PPP1R1A or PPP2R1B or PPM1B or DUSP5 or DUSP6 or SSH2 or DUSP10 or DUSP11 or CTDSP1 or CTDSPL or DUSP15 or PPP4C or PPP1R3A or PPEF2 or PPP2R2B or DUSP2 or DUSP23 or SSU72 or DUSP19 or PPM1K or DUSP7 or PPM1M or UBLCP1 or DUSP18 or PPP2R3B or PPM1D or PPP1CA or SSH3 or PPM1E or CTDSP2 or PPP1R2 or DUSP8 or PPP1CC or PPP3R2 or DUSP28 or DUSP29 or DUSP21 or STYXL2 or PPP1CB or PGAM5 or DUSP14 Closed in the default model.